One subsystem of AGORA2 Bacillus cereus BAG1O 1, a genome-scale metabolic model of Bacillus cereus BAG1O 1, version 2.01: 3 reactions and 1 gene.

1. 3-fluorocyclohexadiene-cis,cis-1,2-diol-1-carboxylate:NAD+oxidoreductase (decarboxylating)
   3-Fluorocyclohexadiene-cis,cis-1,2-diol-1-carboxylate + NAD+ -> 3-Fluorocatechol + CO2 + NADH  (cytosol)
   Genes: WP_000051964.1

2. 4-fluorocyclohexadiene-cis,cis-1,2-diol-1-carboxylate:NAD+oxidoreductase (decarboxylating)
   4-Fluorocyclohexadiene-cis,cis-1,2-diol-1-carboxylate + NAD+ <-> 4-Fluorocatechol + CO2 + NADH  (cytosol)
   Genes: WP_000051964.1

3. 5-Fluorocyclohexadiene-cis,cis-1,2-diol-1-carboxylate:NAD+oxidoreductase (decarboxylating)
   5-Fluorocyclohexadiene-cis,cis-1,2-diol-1-carboxylate + NAD+ <-> 4-Fluorocatechol + CO2 + NADH  (cytosol)
   Genes: WP_000051964.1

Subsystem: Fluorobenzoate degradation